AA1 (Toepfer-Lab/C7-maize-syncom): Heavy Metal Tolerance
Organism: an organism or community that the file does not name
5 reactions and 4 genes.
The model file names no subsystems; reactions are grouped by the subsystem or pathway that their identifiers have in BiGG, VMH, KEGG or MetaCyc, so a group may be only a fragment of its pathway.

1. Cadmium  Cd2  transport out via proton antiport  cytosolexternal
   Cadmium [cytosol] + H+ [periplasm] -> Cadmium [extracellular space] + H+ [cytosol]
   Genes: WP_079222046.1 and WP_079224307.1

2. Cadmium  Cd2  transport out via proton antiport  periplasmexternal
   Cadmium [periplasm] + H+ [periplasm] -> Cadmium [extracellular space] + H+ [cytosol]
   Genes: WP_079222046.1 and WP_079224307.1

3. Copper  Cu2  transport out via proton antiport  periplasm
   Copper [cytosol] + H+ [periplasm] + Potassium [periplasm] -> Copper [periplasm] + H+ [cytosol] + Potassium [cytosol]
   Genes: WP_079221189.1

4. Zinc  Zn2  transport out via proton antiport  cytosolexternal
   H+ [periplasm] + Zinc [cytosol] -> H+ [cytosol] + Zinc [extracellular space]
   Genes: (WP_079222046.1 and WP_079224307.1) or (WP_079222046.1 and WP_079224303.1 and WP_079224307.1)

5. Zinc  Zn2  transport out via proton antiport  periplasmexternal
   H+ [periplasm] + Zinc [periplasm] -> H+ [cytosol] + Zinc [extracellular space]
   Genes: (WP_079222046.1 and WP_079224307.1) or (WP_079222046.1 and WP_079224303.1 and WP_079224307.1)